B_dorei (behzadk/ParaGEM): Fructose and mannose metabolism
Organism: an organism or community that the file does not name
3 reactions and 2 genes.
The model file names no subsystems; reactions are grouped by the subsystem or pathway that their identifiers have in BiGG, VMH, KEGG or MetaCyc, so a group may be only a fragment of its pathway.

1. Mannose 1 phosphate guanylyltransferase (MAN1PT), EC 2.7.7.13
   GTP + H+ + D-Mannose 1-phosphate => GDP-D-mannose + Diphosphate  (cytosol)
   Genes: EEB23529_1

2. L-rhamnose transport via proton symport (RMNt)
   H+ [extracellular space] + L-Rhamnose [extracellular space] => H+ [cytosol] + L-Rhamnose [cytosol]
   Genes: EEB26439_1

3. D sorbitol dehydrogenase  D fructose producing (SBTD_D2), EC 1.1.1.15
   NAD+ + D-Sorbitol => D-Fructose + H+ + NADH  (cytosol)

Genes: EEB23529_1, EEB26439_1